Glyoxylate and dicarboxylate metabolism in Dermacoccus nishinomiyaensis
Subsystem of Dermacoccus_nishinomiyaensis (opencobra/cobratoolbox), a genome-scale metabolic model of Dermacoccus nishinomiyaensis. It holds 10 reactions and 14 genes.

reaction | equation | compartment | EC | gene rule | PMID
FDH: formate dehydrogenase | NAD+ + Formate -> NADH + CO2 | cytosol | 1.2.1.2 | g.244937.CDS.36 or g.244937.CDS.753 or g.244937.CDS.1384 | -
GLFRDO: glu-L[c]:ferredoxin oxidoreductase (transaminating) | 2 L-glutamate(1-) + Oxidized ferredoxin <-> 2-Oxoglutarate + L-glutamine + Reduced ferredoxin | cytosol | - | g.244937.CDS.1715 | -
GLXS: Glyoxylate synthase, reversible | H+ + CoA + (S)-malate(2-) <-> H2O + Acetyl-CoA + glyoxylate | cytosol | - | g.244937.CDS.1837 or g.244937.CDS.2244 | -
GLXO1: glyoxylate oxidase | H2O + NAD+ + glyoxylate -> 2 H+ + NADH + oxalate(2-) | cytosol | - | g.244937.CDS.2756 or g.244937.CDS.2256 or g.244937.CDS.182 or g.244937.CDS.440 | -
GLYCK2: glycerate kinase | ATP + D-glycerate -> H+ + ADP + D-Glycerate 2-phosphate | cytosol | 2.7.1.165, 2.7.1.31 | g.244937.CDS.189 | -
PGLYCP: Phosphoglycolate phosphatase | H2O + 2-phosphonatoglycolate(3-) -> phosphate + glycolate | cytosol | 3.1.3.18 | g.244937.CDS.1016 | -
GLYCTO1: Glycolate oxidase | O2 + glycolate -> Hydrogen peroxide + glyoxylate | cytosol | 1.1.3.15 | unknown gene and (g.244937.CDS.2686 or g.244937.CDS.351) | -
GLYCTO2: Glycolate oxidase | Ubiquinone-8 + glycolate -> Ubiquinol-8 + glyoxylate | cytosol | - | unknown genes and (g.244937.CDS.351 or g.244937.CDS.2686) | -
GLYCTO3: Glycolate oxidase | Menaquinone 8 + glycolate -> Menaquinol 8 + glyoxylate | cytosol | - | (g.244937.CDS.351 or g.244937.CDS.2686) and unknown genes | -
GLYCTO4: Glycolate oxidase | 2-Demethylmenaquinone 8 + glycolate -> glyoxylate + 2-Demethylmenaquinol 8 | cytosol | - | (g.244937.CDS.2686 or g.244937.CDS.351) and unknown genes | -

Genes: g.244937.CDS.36, g.244937.CDS.753, g.244937.CDS.1384, g.244937.CDS.1715, g.244937.CDS.2756, g.244937.CDS.2256, g.244937.CDS.182, g.244937.CDS.440, g.244937.CDS.1837, g.244937.CDS.2244, g.244937.CDS.189, g.244937.CDS.2686, g.244937.CDS.351, g.244937.CDS.1016